Reactions with no subsystem in Psychrobacter arcticus 273-4 (part 2 of 2)
Subsystem of KBase model GCF_000012305.1, a genome-scale metabolic model of Psychrobacter arcticus 273-4. It holds 204 reactions and 173 genes.

reaction | equation | compartment | EC | gene rule | PMID
13-methyl-3-oxo-tetra-decanoyl-ACP:NADP+ oxidoreductase | NADPH + H+ + 13-methyl-3-oxo-tetra-decanoyl-ACP <-> NADP + 13-methyl-3-hydroxy-tetra-decanoyl-ACP | cytosol | 1.1.1.0 | PSYC_RS02720 and PSYC_RS09685 and PSYC_RS06790 | -
13-methyl-3-hydroxy-tetra-decanoyl-ACP hydro-lyase | 13-methyl-3-hydroxy-tetra-decanoyl-ACP -> H2O + 13-methyl-trans-tetra-dec-2-enoyl-ACP | cytosol | 4.2.1.0 | - | -
13-methyl-trans-tetra-dec-2-enoyl-ACP:NAD+ oxidoreductase (A-specific) | NADH + H+ + 13-methyl-trans-tetra-dec-2-enoyl-ACP -> NAD + 13-methyl-tetra-decanoyl-ACP | cytosol | 1.3.1.0 | PSYC_RS05460 | -
13-methyl-tetra-decanoyl-ACP:malonyl-[acyl-carrier-protein] C-acyltransferase (decarboxylating) | Malonyl-acyl-carrierprotein- + 13-methyl-tetra-decanoyl-ACP -> CO2 + ACP + 15-methyl-3-oxo-hexa-decanoyl-ACP | cytosol | 2.3.1.0 | PSYC_RS05490 and PSYC_RS10220 | -
15-methyl-3-oxo-hexa-decanoyl-ACP:NADP+ oxidoreductase | NADPH + H+ + 15-methyl-3-oxo-hexa-decanoyl-ACP <-> NADP + 15-methyl-3-hydroxy-hexa-decanoyl-ACP | cytosol | 1.1.1.0 | PSYC_RS02720 and PSYC_RS09685 and PSYC_RS06790 | -
15-methyl-3-hydroxy-hexa-decanoyl-ACP hydro-lyase | 15-methyl-3-hydroxy-hexa-decanoyl-ACP -> H2O + 15-methyl-trans-hexa-dec-2-enoyl-ACP | cytosol | 4.2.1.0 | - | -
15-methyl-trans-hexa-dec-2-enoyl-ACP:NAD+ oxidoreductase (A-specific) | NADH + H+ + 15-methyl-trans-hexa-dec-2-enoyl-ACP -> NAD + 15-methyl-hexa-decanoyl-ACP | cytosol | 1.3.1.0 | PSYC_RS05460 | -
4-methyl-3-oxo-pentanoyl-ACP:NADP+ oxidoreductase | NADPH + H+ + 4-methyl-3-oxo-pentanoyl-ACP <-> NADP + 4-methyl-3-hydroxy-pentanoyl-ACP | cytosol | 1.1.1.0 | PSYC_RS02720 and PSYC_RS09685 and PSYC_RS06790 | -
4-methyl-3-oxo-hexanoyl-ACP:NADP+ oxidoreductase | NADPH + H+ + 4-methyl-3-oxo-hexanoyl-ACP <-> NADP + 4-methyl-3-hydroxy-hexanoyl-ACP | cytosol | 1.1.1.0 | PSYC_RS02720 and PSYC_RS09685 and PSYC_RS06790 | -
4-methyl-3-hydroxy-hexanoyl-ACP hydro-lyase | 4-methyl-3-hydroxy-hexanoyl-ACP -> H2O + 4-methyl-trans-hex-2-enoyl-ACP | cytosol | 4.2.1.0 | - | -
4-methyl-trans-hex-2-enoyl-ACP:NAD+ oxidoreductase (A-specific) | NADH + H+ + 4-methyl-trans-hex-2-enoyl-ACP -> NAD + 4-methyl-hexanoyl-ACP | cytosol | 1.3.1.0 | PSYC_RS05460 | -
4-methyl-hexanoyl-ACP:malonyl-[acyl-carrier-protein] C-acyltransferase (decarboxylating) | Malonyl-acyl-carrierprotein- + 4-methyl-hexanoyl-ACP -> CO2 + ACP + 6-methyl-3-oxo-octanoyl-ACP | cytosol | 2.3.1.0 | PSYC_RS05490 and PSYC_RS10220 | -
6-methyl-3-oxo-octanoyl-ACP:NADP+ oxidoreductase | NADPH + H+ + 6-methyl-3-oxo-octanoyl-ACP <-> NADP + 6-methyl-3-hydroxy-octanoyl-ACP | cytosol | 1.1.1.0 | PSYC_RS02720 and PSYC_RS09685 and PSYC_RS06790 | -
6-methyl-3-hydroxy-octanoyl-ACP hydro-lyase | 6-methyl-3-hydroxy-octanoyl-ACP -> H2O + 6-methyl-trans-oct-2-enoyl-ACP | cytosol | 4.2.1.0 | - | -
6-methyl-trans-oct-2-enoyl-ACP:NAD+ oxidoreductase (A-specific) | NADH + H+ + 6-methyl-trans-oct-2-enoyl-ACP -> NAD + 6-methyl-octanoyl-ACP | cytosol | 1.3.1.0 | PSYC_RS05460 | -
6-methyl-octanoyl-ACP:malonyl-[acyl-carrier-protein] C-acyltransferase (decarboxylating) | Malonyl-acyl-carrierprotein- + 6-methyl-octanoyl-ACP -> CO2 + ACP + 8-methyl-3-oxo-decanoyl-ACP | cytosol | 2.3.1.0 | PSYC_RS05490 and PSYC_RS10220 | -
8-methyl-3-oxo-decanoyl-ACP:NADP+ oxidoreductase | NADPH + H+ + 8-methyl-3-oxo-decanoyl-ACP <-> NADP + 8-methyl-3-hydroxy-decanoyl-ACP | cytosol | 1.1.1.0 | PSYC_RS02720 and PSYC_RS09685 and PSYC_RS06790 | -
8-methyl-3-hydroxy-decanoyl-ACP hydro-lyase | 8-methyl-3-hydroxy-decanoyl-ACP -> H2O + 8-methyl-trans-dec-2-enoyl-ACP | cytosol | 4.2.1.0 | - | -
8-methyl-trans-dec-2-enoyl-ACP:NAD+ oxidoreductase (A-specific) | NADH + H+ + 8-methyl-trans-dec-2-enoyl-ACP -> NAD + 8-methyl-decanoyl-ACP | cytosol | 1.3.1.0 | PSYC_RS05460 | -
8-methyl-decanoyl-ACP:malonyl-[acyl-carrier-protein] C-acyltransferase (decarboxylating) | Malonyl-acyl-carrierprotein- + 8-methyl-decanoyl-ACP -> CO2 + ACP + 10-methyl-3-oxo-dodecanoyl-ACP | cytosol | 2.3.1.0 | PSYC_RS05490 and PSYC_RS10220 | -
10-methyl-3-oxo-dodecanoyl-ACP:NADP+ oxidoreductase | NADPH + H+ + 10-methyl-3-oxo-dodecanoyl-ACP <-> NADP + 10-methyl-3-hydroxy-dodecanoyl-ACP | cytosol | 1.1.1.0 | PSYC_RS02720 and PSYC_RS09685 and PSYC_RS06790 | -
10-methyl-3-hydroxy-dodecanoyl-ACP hydro-lyase | 10-methyl-3-hydroxy-dodecanoyl-ACP -> H2O + 10-methyl-trans-dodec-2-enoyl-ACP | cytosol | 4.2.1.0 | - | -
10-methyl-trans-dodec-2-enoyl-ACP:NAD+ oxidoreductase (A-specific) | NADH + H+ + 10-methyl-trans-dodec-2-enoyl-ACP -> NAD + 10-methyl-dodecanoyl-ACP | cytosol | 1.3.1.0 | PSYC_RS05460 | -
10-methyl-dodecanoyl-ACP:malonyl-[acyl-carrier-protein] C-acyltransferase (decarboxylating) | Malonyl-acyl-carrierprotein- + 10-methyl-dodecanoyl-ACP -> CO2 + ACP + 12-methyl-3-oxo-tetra-decanoyl-ACP | cytosol | 2.3.1.0 | PSYC_RS05490 and PSYC_RS10220 | -
12-methyl-3-oxo-tetra-decanoyl-ACP:NADP+ oxidoreductase | NADPH + H+ + 12-methyl-3-oxo-tetra-decanoyl-ACP <-> NADP + 12-methyl-3-hydroxy-tetra-decanoyl-ACP | cytosol | 1.1.1.0 | PSYC_RS02720 and PSYC_RS09685 and PSYC_RS06790 | -
12-methyl-3-hydroxy-tetra-decanoyl-ACP hydro-lyase | 12-methyl-3-hydroxy-tetra-decanoyl-ACP -> H2O + 12-methyl-trans-tetra-dec-2-enoyl-ACP | cytosol | 4.2.1.0 | - | -
12-methyl-trans-tetra-dec-2-enoyl-ACP:NAD+ oxidoreductase (A-specific) | NADH + H+ + 12-methyl-trans-tetra-dec-2-enoyl-ACP -> NAD + 12-methyl-tetra-decanoyl-ACP | cytosol | 1.3.1.0 | PSYC_RS05460 | -
12-methyl-tetra-decanoyl-ACP:malonyl-[acyl-carrier-protein] C-acyltransferase (decarboxylating) | Malonyl-acyl-carrierprotein- + 12-methyl-tetra-decanoyl-ACP -> CO2 + ACP + 14-methyl-3-oxo-hexa-decanoyl-ACP | cytosol | 2.3.1.0 | PSYC_RS05490 and PSYC_RS10220 | -
14-methyl-3-oxo-hexa-decanoyl-ACP:NADP+ oxidoreductase | NADPH + H+ + 14-methyl-3-oxo-hexa-decanoyl-ACP <-> NADP + 14-methyl-3-hydroxy-hexa-decanoyl-ACP | cytosol | 1.1.1.0 | PSYC_RS02720 and PSYC_RS09685 and PSYC_RS06790 | -
14-methyl-3-hydroxy-hexa-decanoyl-ACP hydro-lyase | 14-methyl-3-hydroxy-hexa-decanoyl-ACP -> H2O + 14-methyl-trans-hexa-dec-2-enoyl-ACP | cytosol | 4.2.1.0 | - | -
14-methyl-trans-hexa-dec-2-enoyl-ACP:NAD+ oxidoreductase (A-specific) | NADH + H+ + 14-methyl-trans-hexa-dec-2-enoyl-ACP -> NAD + 14-methyl-hexa-decanoyl-ACP | cytosol | 1.3.1.0 | PSYC_RS05460 | -
citrate hydroxymutase | Citrate <-> Isocitrate | cytosol | 4.2.1.3 | PSYC_RS10685 and PSYC_RS03925 | -
DNA replication | -> DNA replication | cytosol | - | PSYC_RS08135 and PSYC_RS08615 and PSYC_RS00030 and PSYC_RS03020 and PSYC_RS08945 and PSYC_RS08725 and PSYC_RS08130 and PSYC_RS09665 and PSYC_RS10850 and PSYC_RS11180 and PSYC_RS01645 and PSYC_RS01655 and PSYC_RS06810 and PSYC_RS05505 and PSYC_RS06130 and PSYC_RS07990 and PSYC_RS11185 and PSYC_RS06535 | -
aminopeptidase | H2O + gly-asp-L <-> Glycine + L-Aspartate | cytosol | 3.4.13.18 | PSYC_RS02070 or PSYC_RS00225 or PSYC_RS04730 | -
Gly-Phe aminopeptidase | H2O + Gly-Phe <-> Glycine + L-Phenylalanine | cytosol | 3.4.11.2 | PSYC_RS02070 or PSYC_RS00225 or PSYC_RS04730 | -
aminopeptidase | H2O + L-alanylglycine <-> Glycine + L-Alanine | cytosol | 3.4.13.18 | PSYC_RS02070 or PSYC_RS00225 or PSYC_RS04730 | -
Gly-Try aminopeptidase | H2O + Gly-Tyr <-> Glycine + L-Tyrosine | cytosol | 3.4.11.2 | PSYC_RS02070 or PSYC_RS00225 or PSYC_RS04730 | -
aminopeptidase | H2O + Gly-Gln <-> Glycine + L-Glutamine | cytosol | 3.4.13.18 | PSYC_RS02070 or PSYC_RS00225 or PSYC_RS04730 | -
Gly-Cys aminopeptidase | H2O + Gly-Cys <-> Glycine + L-Cysteine | cytosol | 3.4.11.2 | PSYC_RS02070 or PSYC_RS00225 or PSYC_RS04730 | -
methionyl aminopeptidase | H2O + gly-glu-L <-> L-Glutamate + Glycine | cytosol | - | PSYC_RS02070 or PSYC_RS00225 or PSYC_RS04730 | -
10-Formyltetrahydrofolate:L-glutamate ligase (ADP-forming) | ATP + L-Glutamate + 10-Formyltetrahydrofolate -> ADP + Phosphate + H+ + 10-Formyl-THF-L-glutamate | cytosol | 6.3.2.12, 6.3.2.17 | PSYC_RS02255 | -
methionyl aminopeptidase | H2O + ala-L-glu-L <-> L-Glutamate + L-Alanine | cytosol | - | PSYC_RS02070 or PSYC_RS00225 or PSYC_RS04730 | -
4-Hydroxy-L-glutamate:2-oxoglutarate aminotransferase | 2-Oxoglutarate + 4-Hydroxy-L-glutamate <-> L-Glutamate + 4-Hydroxy-2-oxoglutarate | cytosol | 2.6.1.23 | PSYC_RS06610 and PSYC_RS05650 | -
gamma-glutamyltranspeptidase family protein | L-Glutamate + H+ + L-3-Cyanoalanine -> H2O + CO2 + gamma-Glutamyl-3-aminopropiononitrile | cytosol | 2.3.2.2 | PSYC_RS06125 | -
methionyl aminopeptidase | H2O + ala-L-Thr-L <-> L-Alanine + L-Threonine | cytosol | - | PSYC_RS02070 or PSYC_RS00225 or PSYC_RS04730 | -
aminopeptidase | H2O + Ala-Gln <-> L-Alanine + L-Glutamine | cytosol | 3.4.13.18 | PSYC_RS02070 or PSYC_RS00225 or PSYC_RS04730 | -
aminopeptidase | H2O + ala-L-asp-L <-> L-Alanine + L-Aspartate | cytosol | 3.4.13.18 | PSYC_RS02070 or PSYC_RS00225 or PSYC_RS04730 | -
aminopeptidase | H2O + Ala-His <-> L-Alanine + L-Histidine | cytosol | 3.4.13.18 | PSYC_RS02070 or PSYC_RS00225 or PSYC_RS04730 | -
methionyl aminopeptidase | H2O + H+ + met-L-ala-L <-> L-Alanine + L-Methionine | cytosol | - | PSYC_RS02070 or PSYC_RS00225 or PSYC_RS04730 | -
aminopeptidase | H2O + Gly-Met <-> Glycine + L-Methionine | cytosol | 3.4.13.18 | PSYC_RS02070 or PSYC_RS00225 or PSYC_RS04730 | -
Gly-Leu aminopeptidase | H2O + Gly-Leu <-> Glycine + L-Leucine | cytosol | 3.4.11.2 | PSYC_RS02070 or PSYC_RS00225 or PSYC_RS04730 | -
methionyl aminopeptidase | H2O + gly-asn-L <-> Glycine + L-Asparagine | cytosol | - | PSYC_RS02070 or PSYC_RS00225 or PSYC_RS04730 | -
Methyltransferase | S-Adenosyl-homocysteine + H+ + 5-Methyltetrahydropteroyltri-L-glutamate <-> S-Adenosyl-L-methionine + Tetrahydropteroyltri-L-glutamate | cytosol | 2.1.1.- | PSYC_RS04405 | -
Spermidine synthase | S-Adenosyl-L-methionine + Putrescine -> CO2 + 5-Methylthioadenosine + Spermidine | cytosol | - | - | -
S-Adenosyl-L-methionine hydrolase | H+ + 5-Methylthioadenosine + L-Homoserine -> H2O + S-Adenosyl-L-methionine | cytosol | 3.3.1.2 | - | -
NAD kinase (dTTP) | NAD + TTP <-> NADP + H+ + dTDP | cytosol | 2.7.1.23 | PSYC_RS07600 | -
methionyl aminopeptidase | H2O + gly-pro-L -> Glycine + L-Proline | cytosol | - | PSYC_RS02070 or PSYC_RS00225 or PSYC_RS04730 | -
(S)-2-methylbutanoyl-CoA:oxygen 2,3-oxidoreductase | O2 + 2 2-Methylbutyryl-CoA -> 2 H2O + 2 Tiglyl-CoA | cytosol | 1.3.99.2 | PSYC_RS06100 and PSYC_RS09495 | -
FACOAL150(anteiso) | ATP + CoA + fa4 -> PPi + AMP + fa4coa | cytosol | 6.2.1.3 | PSYC_RS09655 and PSYC_RS09660 | -
NCAIR synthetase and NCAIR mutase | ATP + H2CO3 + AIR -> ADP + Phosphate + H+ + 5'-Phosphoribosyl-4-carboxy-5-aminoimidazole | cytosol | - | PSYC_RS01425 and PSYC_RS01430 | -
14-methyl-trans-pentadec-2-enoyl-ACP:NAD+ oxidoreductase (A-specific) | NADH + H+ + 14-methyl-trans-pentadec-2-enoyl-ACP -> NAD + 14-methyl-pentadecanoyl-ACP | cytosol | 1.3.1.0 | PSYC_RS05460 | -
4-amino-5-hydroxymethyl-2-methylpyrimidine synthetase | H2O + AIR <-> 0.5 O2 + Phosphate + H+ + Glycolaldehyde + Toxopyrimidine | cytosol | - | PSYC_RS00445 | -
Acetyl-CoA:carbon-dioxide ligase (ADP-forming) | Acetyl-CoA + Carboxybiotin-carboxyl-carrier protein -> Malonyl-CoA + Holo-[carboxylase] | cytosol | 6.4.1.2 | PSYC_RS02250 and PSYC_RS00825 | -
10-methyl-trans-undec-2-enoyl-ACP:NAD+ oxidoreductase (A-specific) | NADH + H+ + 10-methyl-trans-undec-2-enoyl-ACP -> NAD + 10-methyl-undecanoyl-ACP | cytosol | 1.3.1.0 | PSYC_RS05460 | -
10-methyl-undecanoyl-ACP:malonyl-[acyl-carrier-protein] C-acyltransferase (decarboxylating) | Malonyl-acyl-carrierprotein- + 10-methyl-undecanoyl-ACP -> CO2 + ACP + 12-methyl-3-oxo-tridecanoyl-ACP | cytosol | 2.3.1.0 | PSYC_RS05490 and PSYC_RS10220 | -
12-methyl-3-oxo-tridecanoyl-ACP:NADP+ oxidoreductase | NADPH + H+ + 12-methyl-3-oxo-tridecanoyl-ACP <-> NADP + 12-methyl-3-hydroxy-tridecanoyl-ACP | cytosol | 1.1.1.0 | PSYC_RS02720 and PSYC_RS09685 and PSYC_RS06790 | -
6-methyl-trans-hept-2-enoyl-ACP:NAD+ oxidoreductase (A-specific) | NADH + H+ + 6-methyl-trans-hept-2-enoyl-ACP -> NAD + 6-methyl-heptanoyl-ACP | cytosol | 1.3.1.0 | PSYC_RS05460 | -
6-methyl-heptanoyl-ACP:malonyl-[acyl-carrier-protein] C-acyltransferase (decarboxylating) | Malonyl-acyl-carrierprotein- + 6-methyl-heptanoyl-ACP -> CO2 + ACP + 8-methyl-3-oxo-nonanoyl-ACP | cytosol | 2.3.1.0 | PSYC_RS05490 and PSYC_RS10220 | -
8-methyl-3-oxo-nonanoyl-ACP:NADP+ oxidoreductase | NADPH + H+ + 8-methyl-3-oxo-nonanoyl-ACP <-> NADP + 8-methyl-3-hydroxy-nonanoyl-ACP | cytosol | 1.1.1.0 | PSYC_RS02720 and PSYC_RS09685 and PSYC_RS06790 | -
guanylate kinase (GMP:dATP) | H+ + dATP + GMP <-> GDP + dADP | cytosol | - | PSYC_RS08925 | -
RNA transcription | -> RNA transcription | cytosol | - | PSYC_RS00360 and PSYC_RS11165 and PSYC_RS09760 and PSYC_RS01725 and PSYC_RS07090 and PSYC_RS10445 and PSYC_RS08815 and PSYC_RS02685 and PSYC_RS09765 and PSYC_RS06540 | -
Ferrocytochrome-c:oxygen oxidoreductase | O2 + 4 H+ + 4 Cytochrome c2+ <-> 2 H2O + 4 Cytochrome c3+ | cytosol | 1.7.2.1, 1.9.3.1 | PSYC_RS04045 or PSYC_RS04050 or PSYC_RS04055 or PSYC_RS04060 | -
aldehyde dehydrogenase (aminoacetaldehyde, NAD) | H2O + NAD + Aminoacetaldehyde -> NADH + Glycine + 2 H+ | cytosol | - | PSYC_RS06710 and PSYC_RS07000 and PSYC_RS08365 | -
aminopeptidase | H2O + Ala-Leu -> L-Alanine + L-Leucine | cytosol | 3.4.13.18 | PSYC_RS02070 or PSYC_RS00225 or PSYC_RS04730 | -
FACOAL170(anteiso) | ATP + CoA + fa12 -> PPi + AMP + fa12coa | cytosol | 6.2.1.3 | PSYC_RS09655 and PSYC_RS09660 | -
2-octaprenyl-6-methoxyphenol hydroxylase | O2 + 2-Octaprenyl-6-methoxyphenol -> H2O + 2-Octaprenyl-6-methoxy-1,4-benzoquinone | cytosol | - | PSYC_RS03295 | -
Protein biosynthesis | -> Protein biosynthesis | cytosol | - | PSYC_RS03570 and PSYC_RS02625 and PSYC_RS09780 and PSYC_RS08110 and PSYC_RS10210 and PSYC_RS02600 and PSYC_RS08145 and PSYC_RS10655 and PSYC_RS02710 and PSYC_RS09185 and PSYC_RS02640 and PSYC_RS01810 and PSYC_RS08865 and PSYC_RS02650 and PSYC_RS02675 and PSYC_RS09775 and PSYC_RS02560 and PSYC_RS08395 and PSYC_RS02635 and PSYC_RS09180 and PSYC_RS02590 and PSYC_RS09770 and PSYC_RS02665 and PSYC_RS11130 and PSYC_RS00385 and PSYC_RS02630 and PSYC_RS03030 and PSYC_RS10335 and PSYC_RS02555 and PSYC_RS02690 and PSYC_RS00830 and PSYC_RS01090 and PSYC_RS07420 and PSYC_RS02610 and PSYC_RS10065 and PSYC_RS02585 and PSYC_RS08125 and PSYC_RS07055 and PSYC_RS02525 and PSYC_RS02570 and PSYC_RS05500 and PSYC_RS08150 and PSYC_RS01885 and PSYC_RS07575 and PSYC_RS10440 and PSYC_RS02520 and PSYC_RS10340 and PSYC_RS09915 and PSYC_RS02645 and PSYC_RS08115 and PSYC_RS06935 and PSYC_RS09815 and PSYC_RS10350 and PSYC_RS10345 and PSYC_RS08860 and PSYC_RS02595 and PSYC_RS02565 and PSYC_RS09575 and PSYC_RS06940 and PSYC_RS06260 and PSYC_RS06930 and PSYC_RS02680 and PSYC_RS10455 and PSYC_RS02620 and PSYC_RS02655 and PSYC_RS10920 and PSYC_RS11170 and PSYC_RS09820 and PSYC_RS02605 and PSYC_RS02615 and PSYC_RS02515 and PSYC_RS02575 and PSYC_RS02580 and PSYC_RS02670 and PSYC_RS07710 | -
2-Acetolactate methylmutase | ALCTT <-> 2-Oxo-3-hydroxyisovalerate | cytosol | 5.4.99.3 | PSYC_RS02760 | -
3-Oxooctodecanoyl-ACP:malonyl-[acyl-carrier-protein] C-acyltransferase (decarboxylating) | hexadecanoyl-acp + Malonyl-acyl-carrierprotein- -> CO2 + ACP + 3-Oxooctodecanoyl-ACP | cytosol | 2.3.1.0 | PSYC_RS05490 and PSYC_RS10220 | -
3-Hydroxyoctodecanoyl-ACP:NADP+ oxidoreductase | NADPH + H+ + 3-Oxooctodecanoyl-ACP <-> NADP + 3-Hydroxyoctodecanoyl-ACP | cytosol | 1.1.1.0 | PSYC_RS02720 and PSYC_RS09685 and PSYC_RS06790 | -
rxn04132 | H2O + 5-Hydroxyisourate -> CO2 + H+ + (R)-Allantoin | cytosol | - | - | -
FACOAL140(ISO) | ATP + CoA + fa1 -> PPi + AMP + fa1coa | cytosol | 6.2.1.3 | PSYC_RS09660 and PSYC_RS09655 | -
malonate carboxy-lyase (biotin-independent/biotin-dependent) | H+ + Malonate -> CO2 + Acetate | cytosol | 4.1.1.88, 4.1.1.89 | PSYC_RS05945 and PSYC_RS05940 and PSYC_RS05950 and PSYC_RS05955 and PSYC_RS05960 | -
4-methyl-trans-pent-2-enoyl-ACP:NAD+ oxidoreductase (A-specific) | NADH + H+ + 4-methyl-trans-pent-2-enoyl-ACP -> NAD + 4-methyl-pentanoyl-ACP | cytosol | 1.3.1.0 | PSYC_RS05460 | -
4-methyl-pentanoyl-ACP:malonyl-[acyl-carrier-protein] C-acyltransferase (decarboxylating) | Malonyl-acyl-carrierprotein- + 4-methyl-pentanoyl-ACP -> CO2 + ACP + 6-methyl-3-oxo-heptanoyl-ACP | cytosol | 2.3.1.0 | PSYC_RS05490 and PSYC_RS10220 | -
6-methyl-3-oxo-heptanoyl-ACP:NADP+ oxidoreductase | NADPH + H+ + 6-methyl-3-oxo-heptanoyl-ACP <-> NADP + 6-methyl-3-hydroxy-heptanoyl-ACP | cytosol | 1.1.1.0 | PSYC_RS02720 and PSYC_RS09685 and PSYC_RS06790 | -
12-methyl-trans-tridec-2-enoyl-ACP:NAD+ oxidoreductase (A-specific) | NADH + H+ + 12-methyl-trans-tridec-2-enoyl-ACP -> NAD + 12-methyl-tridecanoyl-ACP | cytosol | 1.3.1.0 | PSYC_RS05460 | -
12-methyl-tridecanoyl-ACP:malonyl-[acyl-carrier-protein] C-acyltransferase (decarboxylating) | Malonyl-acyl-carrierprotein- + 12-methyl-tridecanoyl-ACP -> CO2 + ACP + 14-methyl-3-oxo-pentadecanoyl-ACP | cytosol | 2.3.1.0 | PSYC_RS05490 and PSYC_RS10220 | -
14-methyl-3-oxo-pentadecanoyl-ACP:NADP+ oxidoreductase | NADPH + H+ + 14-methyl-3-oxo-pentadecanoyl-ACP <-> NADP + 14-methyl-3-hydroxy-pentadecanoyl-ACP | cytosol | 1.1.1.0 | PSYC_RS02720 and PSYC_RS09685 and PSYC_RS06790 | -
glycerol-3-phosphate: acyl-coa acyltransferase (16:0) | H+ + Glycerol-3-phosphate + Palmitoyl-CoA -> CoA + 1-hexadecanoyl-sn-glycerol 3-phosphate | cytosol | 2.3.1.15 | PSYC_RS00685 | -
palmitoyl-1-acylglycerol-3-phosphate O-acyltransferase | Palmitoyl-CoA + 1-hexadecanoyl-sn-glycerol 3-phosphate -> CoA + 1,2-dihexadecanoyl-sn-glycerol 3-phosphate | cytosol | 2.3.1.51 | PSYC_RS01840 and PSYC_RS10845 | -
4a-hydroxytetrahydrobiopterin hydro-lyase | 4a-Hydroxytetrahydrobiopterin <-> H2O + Dihydrobiopterin | cytosol | 4.2.1.96 | PSYC_RS00670 | -
FACOAL170(ISO) | ATP + CoA + fa11 -> PPi + AMP + fa11coa | cytosol | 6.2.1.3 | PSYC_RS09660 and PSYC_RS09655 | -
D-glucose-6-phosphate aldose-ketose-isomerase | D-glucose-6-phosphate <-> D-fructose-6-phosphate | cytosol | 5.3.1.9 | PSYC_RS00560 | -
FACOAL150(ISO) | ATP + CoA + fa3 -> PPi + AMP + fa3coa | cytosol | 6.2.1.3 | PSYC_RS09655 and PSYC_RS09660 | -
Dihydrolipoamide:NAD+ oxidoreductase | NAD + Dihydrolipoamide <-> NADH + H+ + Lipoamide | cytosol | 1.8.1.4 | PSYC_RS04010 or PSYC_RS00535 | -
8-methyl-trans-non-2-enoyl-ACP:NAD+ oxidoreductase (A-specific) | NADH + H+ + 8-methyl-trans-non-2-enoyl-ACP -> NAD + 8-methyl-nonanoyl-ACP | cytosol | 1.3.1.0 | PSYC_RS05460 | -
8-methyl-nonanoyl-ACP:malonyl-[acyl-carrier-protein] C-acyltransferase (decarboxylating) | Malonyl-acyl-carrierprotein- + 8-methyl-nonanoyl-ACP -> CO2 + ACP + 10-methyl-3-oxo-undecanoyl-ACP | cytosol | 2.3.1.0 | PSYC_RS05490 and PSYC_RS10220 | -
10-methyl-3-oxo-undecanoyl-ACP:NADP+ oxidoreductase | NADPH + H+ + 10-methyl-3-oxo-undecanoyl-ACP <-> NADP + 10-methyl-3-hydroxy-undecanoyl-ACP | cytosol | 1.1.1.0 | PSYC_RS02720 and PSYC_RS09685 and PSYC_RS06790 | -
rxn04133 | H2O + 5-Hydroxyisourate -> CO2 + H+ + Allantoin | cytosol | - | - | -
protein-dithiol:NADP+ oxidoreductase | NADP + Protein dithiol <-> NADPH + H+ + Protein disulfide | cytosol | 1.8.1.8 | PSYC_RS01200 and PSYC_RS01195 | -
trans-Octodec-2-enoyl-ACP:NAD+ oxidoreductase (A-specific) | NADH + H+ + trans-Octodec-2-enoyl-ACP -> NAD + Octodecanoyl-ACP | cytosol | 1.3.1.0 | PSYC_RS05460 | -
2-Methylpropanoyl-CoA:oxygen 2,3-oxidoreductase | O2 + 2 Isobutyryl-CoA -> 2 H2O + 2 Methacrylyl-CoA | cytosol | 1.3.99.2 | PSYC_RS06100 and PSYC_RS09495 | -
menaquinone biosynthesis protein-related | 2-Oxoglutarate + H+ + Isochorismate -> CO2 + Pyruvate + SHCHC | cytosol | 2.5.1.64, 4.1.1.71, 4.1.3.- | - | -
2-Acetolactate pyruvate-lyase (carboxylating) | TPP + ALCTT <-> Pyruvate + 2-Hydroxyethyl-ThPP | cytosol | 2.2.1.6 | PSYC_RS02755 and PSYC_RS02750 | -
(S)-2-Aceto-2-hydroxybutanoate pyruvate-lyase (carboxylating) | 2-Oxobutyrate + 2-Hydroxyethyl-ThPP <-> TPP + 2-Aceto-2-hydroxybutanoate | cytosol | 2.2.1.6 | PSYC_RS02755 and PSYC_RS02750 | -
4-hydroxy-benzyl-alcohol dehydrogenase | NAD + 4-Hydroxy-benzylalcohol -> NADH + H+ + p-Hydroxybenzaldehyde | cytosol | - | - | -
rxn12008 | Isopentenyldiphosphate + all-trans-Heptaprenyl diphosphate -> PPi + H+ + Farnesylfarnesylgeraniol | cytosol | 2.5.1.- | - | -
Adenosine 3',5'-bisphosphate 3'-phosphohydrolase | H2O + Adenosine 3-5-bisphosphate -> Phosphate + AMP | cytosol | 3.1.3.7 | - | -
peptide-methionine:thioredoxin-disulfide S-oxidoreductase | H2O + trdox + Peptide-L-methionine <-> trdrd + Peptide-L-methionine (R)-S-oxide | cytosol | 1.8.4.12 | PSYC_RS03745 and PSYC_RS05450 | -
hydrogen peroxide reductase (thioredoxin) | H2O2 + trdrd -> 2 H2O + trdox | cytosol | 1.11.1.- | PSYC_RS10305 and PSYC_RS01890 and PSYC_RS09265 | -